1380767.3 (emmamglass/PATHGENN): Glutathione metabolism
Organism: Campylobacter jejuni subsp. jejuni 00-2426
7 reactions and 7 genes.
The model file names no subsystems; reactions are grouped by the subsystem or pathway that their identifiers have in BiGG, VMH, KEGG or MetaCyc, so a group may be only a fragment of its pathway.
Gene identifiers with a prefix, such as pls:VT03_29825, appear to be sequence matches in KEGG and can belong to other species.

- 5-Oxoproline + 2 H2O + ATP <=> ADP + Phosphate + L-Glutamate + H+ in the cytosol. 5-OXOPROLINASE-(ATP-HYDROLYSING)-RXN (EC 3.5.2.9), encoded by pls:VT03_29825.
- R-S-Cysteinylglycine + H2O <=> R-S-Alanine + Glycine in the cytosol. Cytosol Aminopeptidase (EC 3.4.11.1, 3.4.11.2, 3.4.11.23), encoded by dsf:UWK_00061 or cje:Cj0929 or cje:Cj0980.
- Cys-Gly + H2O <=> Glycine + L-Cysteine in the cytosol. L-cysteinylglycine dipeptidase (EC 3.4.11.1, 3.4.11.2, 3.4.11.23), encoded by dsf:UWK_00061 or cje:Cj0929 or cje:Cj0980.
- NADP + Isocitrate => NADPH + CO2 + 2-Oxoglutarate in the cytosol. Isocitrate Dehydrogenase (Nadp+) (EC 1.1.1.42), encoded by cje:Cj0531.
- Oxidized glutathione + NADPH + H+ <=> NADP + 2 GSH in the cytosol. Glutathione Reductase (Nadph) (EC 1.6.4.2, 1.8.1.7), encoded by llm:llmg_2331.
- ATP + GSH + Spermidine => Glutathionylspermidine + ADP + Phosphate + H+ in the cytosol. gamma-L-Glutamyl-L-cysteinyl-glycine:spermidine ligase (ADP-forming) (EC 6.3.1.8, 6.3.1.9), encoded by hpit:NCTC13334_00926.
- H2O + Glutathionylspermidine <=> GSH + Spermidine in the cytosol. gamma-L-Glutamyl-L-cysteinyl-glycine:spermidine amidase (EC 3.5.1.-, 3.5.1.78), encoded by hpit:NCTC13334_00926.

Genes: hpit:NCTC13334_00926, pls:VT03_29825, dsf:UWK_00061, cje:Cj0929, cje:Cj0980, cje:Cj0531, llm:llmg_2331